iYL1228 strain model KP9722: Fatty Acid  Biosynthesis
Organism: Klebsiella pneumoniae strain KP9722
15 reactions and 3 genes.

1. 1,2 diacylglycerol transport via flipping (periplasm to cytoplasm, n-C12:0)
   1,2-Diacyl-sn-glycerol (didodecanoyl, n-C12:0) [periplasm] => 1,2-Diacyl-sn-glycerol (didodecanoyl, n-C12:0) [cytosol]

2. 1,2 diacylglycerol transport via flipping (periplasm to cytoplasm, n-C14:0)
   1,2-Diacyl-sn-glycerol (ditetradecanoyl, n-C14:0) [periplasm] => 1,2-Diacyl-sn-glycerol (ditetradecanoyl, n-C14:0) [cytosol]

3. 1,2 diacylglycerol transport via flipping (periplasm to cytoplasm, n-C14:1)
   1,2-Diacyl-sn-glycerol (ditetradec-7-enoyl, n-C14:1) [periplasm] => 1,2-Diacyl-sn-glycerol (ditetradec-7-enoyl, n-C14:1) [cytosol]

4. 1,2 diacylglycerol transport via flipping (periplasm to cytoplasm, n-C16:0)
   1,2-Diacyl-sn-glycerol (dihexadecanoyl, n-C16:0) [periplasm] => 1,2-Diacyl-sn-glycerol (dihexadecanoyl, n-C16:0) [cytosol]

5. 1,2 diacylglycerol transport via flipping (periplasm to cytoplasm, n-C16:1)
   1,2-Diacyl-sn-glycerol (dihexadec-9-enoyl, n-C16:1) [periplasm] => 1,2-Diacyl-sn-glycerol (dihexadec-9-enoyl, n-C16:1) [cytosol]

6. 1,2 diacylglycerol transport via flipping (periplasm to cytoplasm, n-C18:0)
   1,2-Diacyl-sn-glycerol (dioctadecanoyl, n-C18:0) [periplasm] => 1,2-Diacyl-sn-glycerol (dioctadecanoyl, n-C18:0) [cytosol]

7. 1,2 diacylglycerol transport via flipping (periplasm to cytoplasm, n-C18:1)
   1,2-Diacyl-sn-glycerol (dioctadec-11-enoyl, n-C18:1) [periplasm] => 1,2-Diacyl-sn-glycerol (dioctadec-11-enoyl, n-C18:1) [cytosol]

8. Acetyl-CoA C-acetyltransferase, EC 2.3.1.9
   2 Acetyl-CoA <=> Acetoacetyl-CoA + CoA  (cytosol)
   Genes: yqeF or KPN_01540 or KPN_02055

9. Cardiolipin hydrolase (periplasm, n-C12:0)
   Cardiolipin (tetradodecanoyl, n-C12:0) + H2O => H+ + 1,2-didodecanoyl-sn-glycerol 3-phosphate + Phosphatidylglycerol (didodecanoyl, n-C12:0)  (periplasm)

10. Cardiolipin hydrolase (periplasm, n-C14:0)
   Cardiolipin (tetratetradecanoyl, n-C14:0) + H2O => H+ + 1,2-ditetradecanoyl-sn-glycerol 3-phosphate + Phosphatidylglycerol (ditetradecanoyl, n-C14:0)  (periplasm)

11. Cardiolipin hydrolase (periplasm, n-C14:1)
   Cardiolipin (tetratetradec-7-enoyl, n-C14:1) + H2O => H+ + 1,2-ditetradec-7-enoyl-sn-glycerol 3-phosphate + Phosphatidylglycerol (ditetradec-7-enoyl, n-C14:1)  (periplasm)

12. Cardiolipin hydrolase (periplasm, n-C16:0)
   Cardiolipin (tetrahexadecanoyl, n-C16:0) + H2O => H+ + 1,2-dihexadecanoyl-sn-glycerol 3-phosphate + Phosphatidylglycerol (dihexadecanoyl, n-C16:0)  (periplasm)

13. Cardiolipin hydrolase (periplasm, n-C16:1)
   Cardiolipin (tetrahexadec-9-enoyl, n-C16:1) + H2O => H+ + 1,2-dihexadec-9-enoyl-sn-glycerol 3-phosphate + Phosphatidylglycerol (dihexadec-9-enoyl, n-C16:1)  (periplasm)

14. Cardiolipin hydrolase (periplasm, n-C18:0)
   Cardiolipin (tetraoctadecanoyl, n-C18:0) + H2O => H+ + 1,2-dioctadecanoyl-sn-glycerol 3-phosphate + Phosphatidylglycerol (dioctadecanoyl, n-C18:0)  (periplasm)

15. Cardiolipin hydrolase (periplasm, n-C18:1)
   Cardiolipin (tetraoctadec-11-enoyl, n-C18:1) + H2O => H+ + 1,2-dioctadec-11-enoyl-sn-glycerol 3-phosphate + Phosphatidylglycerol (dioctadec-11-enoyl, n-C18:1)  (periplasm)

Genes: yqeF, KPN_01540, KPN_02055